One subsystem of Published model iVM679, a genome-scale metabolic model of an organism that the file does not name: 2 reactions.
The model file names no subsystems; reactions are grouped by the subsystem or pathway that their identifiers have in BiGG, VMH, KEGG or MetaCyc, so a group may be only a fragment of its pathway.

1. 1,4-dihydroxy-2-naphthoate octaprenyltransferase
   dhna + octdp -> 2dmmq6 + co2 + h + ppi  (cytoplasm)

2. S-adenosylmethione
   2dmmq6 + amet -> ahcys + h + mqn6  (cytoplasm)

Subsystem: Menaquinone Biosynthesis